Lactobacillus helveticus MTCC 5463 (Tjmoutinho/Lactobacillus): Fructose and mannose metabolism
Organism: Lactobacillus helveticus MTCC 5463
6 reactions and 8 genes.
The model file names no subsystems; reactions are grouped by the subsystem or pathway that their identifiers have in BiGG, VMH, KEGG or MetaCyc, so a group may be only a fragment of its pathway.

reaction | equation | compartment | EC | gene rule | PMID
ATP:6-deoxy-L-galactose 1-phosphotransferase | ATP + L-Fucose ⇌ ADP + H+ + L-Fucose 1-phosphate | cytosol | 2.7.1.52 | 947827_._8_._peg_._1285 | -
ATP:D-fructose 1-phosphotransferase | ATP + D-Fructose ⇌ ADP + H+ + D-fructose-1-phosphate | cytosol | 2.7.1.3 | 947827_._8_._peg_._1197 | -
ATP:D-fructose-1-phosphate 6-phosphotransferase | ATP + D-fructose-1-phosphate ⇌ ADP + H+ + D-fructose-1,6-bisphosphate | cytosol | 2.7.1.56 | 947827_._8_._peg_._1285 or (947827_._8_._peg_._898 or 947827_._8_._peg_._899) | -
D-Fructose 1-phosphate D-glyceraldehyde-3-phosphate-lyase | D-fructose-1-phosphate ⇌ Glycerone-phosphate + D-Glyceraldehyde | cytosol | 4.1.2.13 | 947827_._8_._peg_._1129 | -
L-Rhamnulose-1-phosphate lactaldehyde-lyase | L-Rhamnulose 1-phosphate ⇌ Glycerone-phosphate + L-Lactaldehyde | cytosol | 4.1.2.19 | 947827_._8_._peg_._2329 | -
ATP:D-glyceraldehyde 3-phosphotransferase | ATP + D-Glyceraldehyde ⇌ ADP + H+ + Glyceraldehyde3-phosphate | cytosol | 2.7.1.28 | 947827_._8_._peg_._2463 or 947827_._8_._peg_._2464 | -